yeast801 (daiki-ida/FastKnock): Oxidative phosphorylation
Organism: Saccharomyces cerevisiae S288C
15 reactions and 70 genes.

1. ATP synthase (r_0226), EC 3.6.3.14
   ADP [mitochondrion] + 3 H+ [cytoplasm] + phosphate [mitochondrion] -> ATP [mitochondrion] + 2 H+ [mitochondrion] + H2O [mitochondrion]
   Genes: (ATP8 and ATP6 and OLI1 and ATP1 and ATP3 and ATP16 and ATP5 and TIM11 and ATP17 and ATP2 and ATP7 and ATP14 and ATP18 and ATP4 and ATP15) or (ATP8 and ATP6 and OLI1 and ATP1 and ATP3 and ATP16 and ATP5 and ATP17 and ATP2 and ATP7 and ATP14 and ATP18 and ATP4 and ATP15 and ATP20)
   Evidence: PMID 6223276, 10576729

2. ATPase, cytosolic (r_0227), EC 3.6.1.5, 3.6.3.6
   ATP [cytoplasm] + H2O [cytoplasm] -> ADP [cytoplasm] + H+ [extracellular] + phosphate [cytoplasm]
   Genes: (PMP1 and PMP2 and PMA1) or (PMP1 and PMP2 and PMA2) or YND1
   Evidence: PMID 10409709

3. Heme O synthase (r_0531), EC 2.5.1.-
   farnesyl diphosphate + ferroheme b + H2O -> diphosphate + heme o  (mitochondrion)
   Genes: COX10
   Evidence: PMID 11788607

4. inorganic diphosphatase (r_0568), EC 3.6.1.1
   diphosphate + H2O -> H+ + 2 phosphate  (cytoplasm)
   Genes: IPP1
   Evidence: PMID 8224193

5. inorganic diphosphatase (r_0569), EC 3.6.1.1
   diphosphate + H2O -> H+ + 2 phosphate  (mitochondrion)
   Genes: PPA2
   Evidence: PMID 1648084

6. succinate dehydrogenase (ubiquinone-6) (r_1021), EC 1.3.5.1
   succinate + ubiquinone-6 <-> fumarate + ubiquinol-6  (mitochondrion)
   Genes: (SDH4 and SDH9 and SDH3 and SDH2) or (SDH4 and SDH3 and SDH1 and SDH2)
   Evidence: PMID 9929002

7. V-ATPase, Golgi (r_1085), EC 3.1.-.-, 3.6.3.14
   ATP [cytoplasm] + H+ [cytoplasm] + H2O [cytoplasm] -> ADP [cytoplasm] + 2 H+ [Golgi] + phosphate [cytoplasm]
   Genes: VMA2 and VMA1 and VMA3 and VMA8 and VMA7 and VMA16 and VMA10 and VMA5 and VMA6 and STV1 and VMA4 and VMA11 and VMA13
   Evidence: PMID 11278748, 11836511

8. V-ATPase, vacuole (r_1086), EC 3.1.-.-, 3.6.3.14
   ATP [cytoplasm] + H+ [cytoplasm] + H2O [cytoplasm] -> ADP [cytoplasm] + 2 H+ [vacuole] + phosphate [cytoplasm]
   Genes: VMA2 and VMA1 and VMA3 and VMA8 and VMA7 and VMA16 and VMA10 and VMA5 and VMA6 and VPH1 and VMA4 and VMA11 and VMA13
   Evidence: PMID 11278748, 11836511

9. acetyl-CoA ACP transacylase (r_0099)
   acetyl-CoA + ACP1 <-> acetyl-ACP + CoA  (mitochondrion)
   Genes: ACP1
   Evidence: PMID 15387819

10. B-ketoacyl-ACP synthase (acetoacetyl-ACP) (r_2142), EC 2.3.1.41
   acetyl-ACP + carboxyacetyl-ACP + H+ -> CO2 + ACP1 + acetoacetyl-ACP  (mitochondrion)
   Genes: CEM1 and ACP1
   Evidence: PMID 8412701

11. malonyl-CoA-ACP transacylase (r_0721), EC 2.3.1.39
   malonyl-CoA + ACP1 <-> carboxyacetyl-ACP + CoA  (mitochondrion)
   Genes: ACP1 and MCT1
   Evidence: PMID 15387819

12. B-ketoacyl-ACP synthase (3-oxo-hexanoyl-ACP) (r_2143), EC 2.3.1.41
   carboxyacetyl-ACP + H+ + butanoyl-ACP -> CO2 + ACP1 + 3-oxo-hexanoyl-ACP  (mitochondrion)
   Genes: CEM1 and ACP1
   Evidence: PMID 8412701

13. B-ketoacyl-ACP synthase (3-oxo-octanoyl-ACP) (r_2144), EC 2.3.1.41
   carboxyacetyl-ACP + H+ + hexanoyl-ACP -> CO2 + ACP1 + 3-oxo-octanoyl-ACP  (mitochondrion)
   Genes: CEM1 and ACP1
   Evidence: PMID 8412701

14. ferrocytochrome-c:oxygen oxidoreductase (r_0438), EC 1.9.3.1
   ferrocytochrome c [mitochondrion] + 1.266 H+ [mitochondrion] + 0.25 oxygen [mitochondrion] -> ferricytochrome c [mitochondrion] + 0.633 H+ [cytoplasm] + 0.5 H2O [mitochondrion]
   Genes: (COX1 and COX2 and COX3 and COX9 and CYC7 and COX4 and COX13 and COX6 and COX5B and COX12 and COX8 and COX7) or (COX1 and COX2 and COX3 and COX9 and CYC7 and COX4 and COX13 and COX6 and COX12 and COX8 and COX7 and COX5A) or (COX1 and COX2 and COX3 and COX9 and COX4 and COX13 and COX6 and COX5B and CYC1 and COX12 and COX8 and COX7) or (COX1 and COX2 and COX3 and COX9 and COX4 and COX13 and COX6 and CYC1 and COX12 and COX8 and COX7 and COX5A)
   Evidence: PMID 21964735

15. ubiquinol:ferricytochrome c reductase (r_0439), EC 1.10.2.2
   2 ferricytochrome c [mitochondrion] + 1.266 H+ [mitochondrion] + ubiquinol-6 [mitochondrion] -> 2 ferrocytochrome c [mitochondrion] + 2.532 H+ [cytoplasm] + ubiquinone-6 [mitochondrion]
   Genes: (COB and COR1 and QCR7 and RIP1 and CYC7 and QCR6 and QCR9 and QCR10 and QCR8 and CYT1 and QCR2) or (COB and COR1 and QCR7 and RIP1 and QCR6 and QCR9 and QCR10 and QCR8 and CYC1 and CYT1 and QCR2)